One subsystem of AGORA2 Helicobacter pylori GAM119Bi, a genome-scale metabolic model of Helicobacter pylori GAM119Bi, version 2.01: 3 reactions and 3 genes.
Reactions are grouped by the subsystem they have in other AGORA2 strains.

- 6,7-dihydrobiopterin + proton + Nicotinamide adenine dinucleotide - reduced → Nicotinamide adenine dinucleotide + 5,6,7,8-tetrahydrobiopterin in the cytoplasm. 6, 7-Dihydropteridine Reductase (EC 1.5.1.34), encoded by HMPREF1400_RS06910 or HMPREF1400_RS08665. MetaNetX MNXR97436.
- GTP + Water → 7,8-dihydroneopterin 3-triphosphate(4-) + Formate + proton in the cytoplasm. GTP Cyclohydrolase I (EC 3.5.4.16), encoded by 1159028.3.605_1.peg. Rhea 17476; KEGG R00424; MetaNetX MNXR100453.
- 6,7-dihydrobiopterin + proton + Nicotinamide adenine dinucleotide phosphate - reduced → Nicotinamide adenine dinucleotide phosphate + 5,6,7,8-tetrahydrobiopterin in the cytoplasm. NADPH:6, 7-Dihydropteridine Oxidoreductase Ec:1.5.1.34, encoded by HMPREF1400_RS08665 or HMPREF1400_RS06910. MetaNetX MNXR105334.

Genes: HMPREF1400_RS06910, HMPREF1400_RS08665, 1159028.3.605_1.peg

Subsystem: Tetrahydrobiopterin metabolism